C_beijerinckii_791 (DriesClose/Validation-PaRMMoSaHN): linoleate biosynthesis II (animals)
Organism: an organism or community that the file does not name
33 reactions and 1 gene.

1. Butanoate:CoA ligase (AMP-forming), EC 6.2.1.3
   ATP + CoA + Butyrate -> PPi + H+ + AMP + Butyryl-CoA  (cytosol)
   Genes: HFBJIN_10905
   KEGG R01176; MetaNetX MNXR106852

2. Palmitate:CoA ligase (AMP-forming), EC 6.2.1.3
   ATP + CoA + Palmitate -> PPi + H+ + AMP + Palmitoyl-CoA  (cytosol)
   Genes: HFBJIN_10905
   KEGG R01280; MetaNetX MNXR99153

3. FACOAL140(ISO), EC 6.2.1.3
   ATP + CoA + fa1 -> PPi + AMP + fa1coa  (cytosol)
   Genes: HFBJIN_10905

4. FACOAL150(anteiso), EC 6.2.1.3
   ATP + CoA + fa4 -> PPi + AMP + fa4coa  (cytosol)
   Genes: HFBJIN_10905

5. FACOAL150(ISO), EC 6.2.1.3
   ATP + CoA + fa3 -> PPi + AMP + fa3coa  (cytosol)
   Genes: HFBJIN_10905

6. FACOAL160(ISO), EC 6.2.1.3
   ATP + CoA + fa6 -> PPi + AMP + fa6coa  (cytosol)
   Genes: HFBJIN_10905

7. FACOAL170(anteiso), EC 6.2.1.3
   ATP + CoA + fa12 -> PPi + AMP + fa12coa  (cytosol)
   Genes: HFBJIN_10905

8. FACOAL170(ISO), EC 6.2.1.3
   ATP + CoA + fa11 -> PPi + AMP + fa11coa  (cytosol)
   Genes: HFBJIN_10905

9. acyl-coenzyme A ligase, EC 6.2.1.3
   ATP + CoA + Myristic acid -> PPi + H+ + AMP + Myristoyl-CoA  (cytosol)
   Genes: HFBJIN_10905

10. fatty-acid-CoA ligase (decanoate transport via vectoral Co-A coupling), EC 6.2.1.3
   ATP [cytosol] + CoA [cytosol] + H+ [extracellular space] + Decanoate [extracellular space] -> PPi [cytosol] + 2 H+ [cytosol] + AMP [cytosol] + Decanoyl-CoA [cytosol]
   Genes: HFBJIN_10905

11. fatty-acid-CoA ligase (dodecanoate transport via vectoral Co-A coupling), EC 6.2.1.3
   ATP [cytosol] + CoA [cytosol] + H+ [extracellular space] + ddca [extracellular space] -> PPi [cytosol] + 2 H+ [cytosol] + AMP [cytosol] + Lauroyl-CoA [cytosol]
   Genes: HFBJIN_10905

12. fatty-acid-CoA ligase (tetradecanoate transport via vectoral Co-A coupling), EC 6.2.1.3
   ATP [cytosol] + CoA [cytosol] + H+ [extracellular space] + Myristic acid [extracellular space] -> PPi [cytosol] + 2 H+ [cytosol] + AMP [cytosol] + Myristoyl-CoA [cytosol]
   Genes: HFBJIN_10905

13. fatty-acid-CoA ligase (tetradecenoate transport via vectoral Co-A coupling), EC 6.2.1.3
   ATP [cytosol] + CoA [cytosol] + H+ [extracellular space] + tetradecenoate [extracellular space] -> PPi [cytosol] + H+ [cytosol] + AMP [cytosol] + Tetradecenoyl-CoA [cytosol]
   Genes: HFBJIN_10905

14. fatty-acid-CoA ligase (hexadecanoate transport via vectoral Co-A coupling), EC 6.2.1.3
   ATP [cytosol] + CoA [cytosol] + H+ [extracellular space] + Palmitate [extracellular space] -> PPi [cytosol] + 2 H+ [cytosol] + AMP [cytosol] + Palmitoyl-CoA [cytosol]
   Genes: HFBJIN_10905

15. fatty-acid-CoA ligase (hexadecenoate transport via vectoral Co-A coupling), EC 6.2.1.3
   ATP [cytosol] + CoA [cytosol] + H+ [extracellular space] + hexadecenoate [extracellular space] -> PPi [cytosol] + H+ [cytosol] + AMP [cytosol] + Hexadecenoyl-CoA [cytosol]
   Genes: HFBJIN_10905

16. fatty-acid-CoA ligase (octadecanoate transport via vectoral Co-A coupling), EC 6.2.1.3
   ATP [cytosol] + CoA [cytosol] + H+ [extracellular space] + ocdca [extracellular space] -> PPi [cytosol] + 2 H+ [cytosol] + AMP [cytosol] + strcoa [cytosol]
   Genes: HFBJIN_10905

17. fatty-acid-CoA ligase (octadecenoate transport via vectoral Co-A coupling), EC 6.2.1.3
   ATP [cytosol] + CoA [cytosol] + H+ [extracellular space] + octadecenoate [extracellular space] -> PPi [cytosol] + H+ [cytosol] + AMP [cytosol] + Octadecenoyl-CoA [cytosol]
   Genes: HFBJIN_10905

18. fatty-acid-CoA ligase (hexanoate transport via vectoral Co-A coupling), EC 6.2.1.3
   ATP [cytosol] + CoA [cytosol] + H+ [extracellular space] + Hexanoate [extracellular space] -> PPi [cytosol] + 2 H+ [cytosol] + AMP [cytosol] + Hexanoyl-CoA [cytosol]
   Genes: HFBJIN_10905

19. fatty-acid-CoA ligase (octanoate transport via vectoral Co-A coupling), EC 6.2.1.3
   ATP [cytosol] + CoA [cytosol] + H+ [extracellular space] + octanoate [extracellular space] -> PPi [cytosol] + 2 H+ [cytosol] + AMP [cytosol] + Octanoyl-CoA [cytosol]
   Genes: HFBJIN_10905

20. octanoyl-CoA ligase, EC 6.2.1.3
   ATP + CoA + octanoate -> PPi + H+ + AMP + Octanoyl-CoA  (cytosol)
   Genes: HFBJIN_10905
   MetaNetX MNXR99205

21. fatty-acid--CoA ligase (octadecynoate), EC 6.2.1.3
   ATP + CoA + octadecynoate -> PPi + AMP + Octadecynoyl-CoA  (cytosol)
   Genes: HFBJIN_10905

22. acyl-coenzyme A ligase, EC 6.2.1.3
   ATP + CoA + ocdca -> PPi + H+ + AMP + strcoa  (cytosol)
   Genes: HFBJIN_10905
   MetaNetX MNXR99164

23. acyl-coenzyme A ligase, EC 6.2.1.3
   ATP + CoA + ddca -> PPi + H+ + AMP + Lauroyl-CoA  (cytosol)
   Genes: HFBJIN_10905
   MetaNetX MNXR120051

24. fatty-acid--CoA ligase (decanoate), peroxisomal, EC 6.2.1.3
   ATP + CoA + Decanoate -> PPi + H+ + AMP + Decanoyl-CoA  (cytosol)
   Genes: HFBJIN_10905
   MetaNetX MNXR118203

25. fatty-acid--CoA ligase (Iso-C16:1), EC 6.2.1.3
   ATP + CoA + Fatty acid (Iso-C16:1) <-> PPi + H+ + AMP + Iso-C16:1 CoA  (cytosol)
   Genes: HFBJIN_10905

26. fatty-acid--CoA ligase (anteiso-C17:1), EC 6.2.1.3
   ATP + CoA + Fatty acid (Anteiso-C17:1) <-> PPi + H+ + AMP + Anteiso-C17:1 CoA  (cytosol)
   Genes: HFBJIN_10905

27. fatty-acid--CoA ligase (Iso-C17:1), EC 6.2.1.3
   ATP + CoA + Fatty acid (Iso-C17:1) <-> PPi + H+ + AMP + Iso-C17:1 CoA  (cytosol)
   Genes: HFBJIN_10905

28. fatty-acid--CoA ligase (Iso-C14:0), EC 6.2.1.3
   ATP + CoA + fa1 -> PPi + AMP + Iso-C14:0 CoA  (cytosol)
   Genes: HFBJIN_10905

29. fatty-acid--CoA ligase (anteiso-C15:0), EC 6.2.1.3
   ATP + CoA + fa4 -> PPi + AMP + Anteiso-C15:0 CoA  (cytosol)
   Genes: HFBJIN_10905

30. fatty-acid--CoA ligase (Iso-C15:0), EC 6.2.1.3
   ATP + CoA + fa3 -> PPi + AMP + Iso-C15:0 CoA  (cytosol)
   Genes: HFBJIN_10905

31. fatty-acid--CoA ligase (Iso-C16:0), EC 6.2.1.3
   ATP + CoA + fa6 -> PPi + AMP + Iso-C16:0 CoA  (cytosol)
   Genes: HFBJIN_10905

32. fatty-acid--CoA ligase (Iso-C17:0), EC 6.2.1.3
   ATP + CoA + fa11 -> PPi + AMP + Iso-C17:0 CoA  (cytosol)
   Genes: HFBJIN_10905

33. acyl coa transferase (c18:1(c9)), EC 6.2.1.3
   ATP + CoA + Oleate -> PPi + H+ + AMP + cis-octadec-9-enoyl-coa  (cytosol)
   Genes: HFBJIN_10905
   MetaNetX MNXR122919